Citrate cycle (TCA cycle) - Acetobacter pasteurianus IFO 3283-03
KEGG pathway apf00020
Organism: Acetobacter pasteurianus IFO 3283-03 (Prokaryotes > Bacteria > Alphaproteobacteria > Acetobacter)
Genes are placed on KEGG's reference pathway by orthology. The organism may not use every step.
Class: Metabolism > Carbohydrate metabolism

The citrate cycle (TCA cycle, Krebs cycle) is an important aerobic pathway for the final steps of the oxidation of carbohydrates and fatty acids. The cycle starts with acetyl-CoA, the activated form of acetate, derived from glycolysis and pyruvate oxidation for carbohydrates and from beta oxidation of fatty acids. The two-carbon acetyl group in acetyl-CoA is transferred to the four-carbon compound of oxaloacetate to form the six-carbon compound of citrate. In a series of reactions two carbons in citrate are oxidized to CO2 and the reaction pathway supplies NADH for use in the oxidative phosphorylation and other metabolic processes. The pathway also supplies important precursor metabolites including 2-oxoglutarate. At the end of the cycle the remaining four-carbon part is transformed back to oxaloacetate. According to the genome sequence data, many organisms seem to lack genes for the full cycle, but contain genes for specific segments.

Citrate cycle (TCA cycle, Krebs cycle) (module M00009, complete in this genome)
Step 1: Acetyl-CoA + Oxaloacetate <=> Citrate. Citrate + CoA <=> Acetyl-CoA + H2O + Oxaloacetate (R00351, EC 2.3.3.1, 2.3.3.5). Catalysed by citrate synthase: APA03_10670; 2-methylcitrate synthase: APA03_03600.
Step 2: Citrate <=> Isocitrate. Citrate <=> cis-Aconitate + H2O (R01325, EC 4.2.1.3). Catalysed by aconitate hydratase A / 2-methylisocitrate dehydratase: APA03_25120. Then: Isocitrate <=> cis-Aconitate + H2O (R01900, EC 4.2.1.3). Catalysed by aconitate hydratase A / 2-methylisocitrate dehydratase: APA03_25120. Alternatively: Citrate <=> Isocitrate (R01324, EC 4.2.1.3). Catalysed by aconitate hydratase A / 2-methylisocitrate dehydratase: APA03_25120.
Step 3: Isocitrate => 2-Oxoglutarate. Isocitrate + NADP+ <=> Oxalosuccinate + NADPH + H+ (R01899, EC 1.1.1.42). Catalysed by isocitrate dehydrogenase: APA03_06250. Then: Oxalosuccinate <=> 2-Oxoglutarate + CO2 (R00268, EC 1.1.1.42). Catalysed by isocitrate dehydrogenase: APA03_06250. Alternatively: Isocitrate + NADP+ <=> 2-Oxoglutarate + CO2 + NADPH + H+ (R00267, EC 1.1.1.42). Catalysed by isocitrate dehydrogenase: APA03_06250. Alternatively: Isocitrate + NAD+ <=> 2-Oxoglutarate + CO2 + NADH + H+ (R00709, EC 1.1.1.41). Catalysed by isocitrate dehydrogenase (NAD+): APA03_10420.
Step 4: 2-Oxoglutarate + Enzyme N6-(lipoyl)lysine => [Dihydrolipoyllysine-residue succinyltransferase] S-succinyldihydrolipoyllysine. 2-Oxoglutarate + Thiamin diphosphate <=> 3-Carboxy-1-hydroxypropyl-ThPP + CO2 (R00621, EC 1.2.4.2). Catalysed by 2-oxoglutarate dehydrogenase E1 component: APA03_07660. Then: 3-Carboxy-1-hydroxypropyl-ThPP + Enzyme N6-(lipoyl)lysine <=> [Dihydrolipoyllysine-residue succinyltransferase] S-succinyldihydrolipoyllysine + Thiamin diphosphate (R03316, EC 1.2.4.2). Catalysed by 2-oxoglutarate dehydrogenase E1 component: APA03_07660. Alternatively: 2-Oxoglutarate + Enzyme N6-(lipoyl)lysine <=> [Dihydrolipoyllysine-residue succinyltransferase] S-succinyldihydrolipoyllysine + CO2 (R01700, EC 1.2.4.2). Catalysed by 2-oxoglutarate dehydrogenase E1 component: APA03_07660.
Step 5: [Dihydrolipoyllysine-residue succinyltransferase] S-succinyldihydrolipoyllysine <=> Succinyl-CoA + Enzyme N6-(dihydrolipoyl)lysine. Succinyl-CoA + Enzyme N6-(dihydrolipoyl)lysine <=> CoA + [Dihydrolipoyllysine-residue succinyltransferase] S-succinyldihydrolipoyllysine (R02570, EC 2.3.1.61). Catalysed by 2-oxoglutarate dehydrogenase E2 component (dihydrolipoamide succinyltransferase): APA03_07670.
Step 6: Enzyme N6-(dihydrolipoyl)lysine <=> Enzyme N6-(lipoyl)lysine. Enzyme N6-(dihydrolipoyl)lysine + NAD+ <=> Enzyme N6-(lipoyl)lysine + NADH + H+ (R07618, EC 1.8.1.4). Catalysed by dihydrolipoyl dehydrogenase: APA03_07680, APA03_12150.
Step 7: Succinyl-CoA <=> Succinate. Succinyl-CoA + Acetate <=> Acetyl-CoA + Succinate (R10343, EC 2.8.3.18). Catalysed by succinyl-CoA:acetate CoA-transferase: APA03_10710.
Step 8: Succinate <=> Fumarate. Quinone + Succinate <=> Hydroquinone + Fumarate (R02164, EC 1.3.5.1). Catalysed by succinate dehydrogenase flavoprotein subunit: APA03_00330; succinate dehydrogenase iron-sulfur subunit: APA03_00340; succinate dehydrogenase cytochrome b subunit: APA03_00310; succinate dehydrogenase membrane anchor subunit: APA03_00320.
Step 9: Fumarate <=> (S)-Malate. (S)-Malate <=> Fumarate + H2O (R01082, EC 4.2.1.2). Catalysed by fumarate hydratase, class I: APA03_24940; fumarate hydratase, class II: APA03_14580.
Step 10: (S)-Malate => Oxaloacetate. (S)-Malate + Quinone <=> Oxaloacetate + Hydroquinone (R00361, EC 1.1.5.4). Catalysed by malate dehydrogenase (quinone): APA03_11550.

Pyruvate oxidation, pyruvate => acetyl-CoA (module M00307, complete in this genome)
Step 1: Pyruvate + Thiamin diphosphate => 2-(alpha-Hydroxyethyl)thiamine diphosphate. Pyruvate + Thiamin diphosphate <=> 2-(alpha-Hydroxyethyl)thiamine diphosphate + CO2 (R00014, EC 1.2.4.1). Catalysed by pyruvate dehydrogenase E1 component subunit alpha: APA03_12180; pyruvate dehydrogenase E1 component subunit beta: APA03_12170.
Step 2: 2-(alpha-Hydroxyethyl)thiamine diphosphate + Enzyme N6-(lipoyl)lysine <=> [Dihydrolipoyllysine-residue acetyltransferase] S-acetyldihydrolipoyllysine + Thiamin diphosphate (R03270, EC 1.2.4.1). Catalysed by pyruvate dehydrogenase E1 component subunit alpha: APA03_12180; pyruvate dehydrogenase E1 component subunit beta: APA03_12170.
Step 3: [Dihydrolipoyllysine-residue acetyltransferase] S-acetyldihydrolipoyllysine <=> Acetyl-CoA + Enzyme N6-(dihydrolipoyl)lysine. Acetyl-CoA + Enzyme N6-(dihydrolipoyl)lysine <=> CoA + [Dihydrolipoyllysine-residue acetyltransferase] S-acetyldihydrolipoyllysine (R02569, EC 2.3.1.12). Catalysed by pyruvate dehydrogenase E2 component (dihydrolipoyllysine-residue acetyltransferase): APA03_05960, APA03_12160.
  Alternative to steps 1-3: Pyruvate => Acetyl-CoA. Pyruvate + CoA + NAD+ <=> Acetyl-CoA + CO2 + NADH + H+ (R00209, EC 1.2.1.104). Catalysed by pyruvate dehydrogenase E1 component subunit alpha: APA03_12180; pyruvate dehydrogenase E1 component subunit beta: APA03_12170; dihydrolipoyl dehydrogenase: APA03_07680, APA03_12150; pyruvate dehydrogenase E2 component (dihydrolipoyllysine-residue acetyltransferase): APA03_05960, APA03_12160. Alternatively: 2 Reduced ferredoxin + Acetyl-CoA + CO2 + 2 H+ <=> 2 Oxidized ferredoxin + Pyruvate + CoA (R01196, EC 1.2.7.1). Catalysed by pyruvate-ferredoxin/flavodoxin oxidoreductase: APA03_14730. Alternatively: Pyruvate + CoA + Oxidized flavodoxin <=> Acetyl-CoA + CO2 + Reduced flavodoxin (R10866, EC 1.2.8.1). Catalysed by pyruvate-ferredoxin/flavodoxin oxidoreductase: APA03_14730.
Step 4: Enzyme N6-(dihydrolipoyl)lysine <=> Enzyme N6-(lipoyl)lysine. Reaction R07618 (APA03_07680, APA03_12150), as in step 6 of module M00009.

Compounds on the reference map, across all species
Pyruvate; Acetyl-CoA; 2-Oxoglutarate; Oxaloacetate; Succinate; Thiamin diphosphate; Phosphoenolpyruvate; Succinyl-CoA; Fumarate; (S)-Malate; Citrate; Isocitrate; cis-Aconitate; 2-(alpha-Hydroxyethyl)thiamine diphosphate; Oxalosuccinate; 3-Carboxy-1-hydroxypropyl-ThPP; Enzyme N6-(lipoyl)lysine; Enzyme N6-(dihydrolipoyl)lysine; [Dihydrolipoyllysine-residue succinyltransferase] S-succinyldihydrolipoyllysine; [Dihydrolipoyllysine-residue acetyltransferase] S-acetyldihydrolipoyllysine

Modules complete in this genome
  Citrate cycle, first carbon oxidation, oxaloacetate => 2-oxoglutarate (M00010)
  Citrate cycle, second carbon oxidation, 2-oxoglutarate => oxaloacetate (M00011)
  Citrate cycle (TCA cycle, Krebs cycle) (M00009)
  Pyruvate oxidation, pyruvate => acetyl-CoA (M00307)
  Methylcitrate cycle (M00982)

Related pathways
  Glycolysis / Gluconeogenesis; Ascorbate and aldarate metabolism; Fatty acid biosynthesis; Fatty acid degradation; Oxidative phosphorylation; Arginine biosynthesis; Alanine, aspartate and glutamate metabolism; Valine, leucine and isoleucine degradation; Tyrosine metabolism; D-Amino acid metabolism; Glyoxylate and dicarboxylate metabolism
